A KEGG organism pathway
Organism: Streptomyces noursei NK660 (Prokaryotes > Bacteria > Actinomycetota > Streptomyces)
Derived from the reference map by orthology, which does not show that the pathway is active here.

Reaction sequence 1
1. UDP => dUDP. dUDP + Thioredoxin disulfide + H2O <=> Thioredoxin + UDP (R02018, EC 1.17.4.1). Catalysed by ribonucleoside-diphosphate reductase alpha chain: DC74_5890, DC74_5377; ribonucleoside-diphosphate reductase beta chain: DC74_5376.
2. dUDP <=> dUTP. ATP + dUDP <=> ADP + dUTP (R02331, EC 2.7.4.6). Catalysed by nucleoside-diphosphate kinase: DC74_2957, DC74_3132.
3. dUTP => dUMP. dUTP + H2O <=> dUMP + Diphosphate (R02100, EC 3.6.1.23). Catalysed by dUTP diphosphatase: DC74_5939.
4. dUMP => dTMP. 5,10-Methylenetetrahydrofolate + dUMP + NADPH + H+ <=> Tetrahydrofolate + dTMP + NADP+ (R06613, EC 2.1.1.148). Catalysed by thymidylate synthase (FAD): DC74_5826.
5. dTMP => dTDP. ATP + dTMP <=> ADP + dTDP (R02094, EC 2.7.4.9). Catalysed by dTMP kinase: DC74_4518.
6. dTDP <=> dTTP. ATP + dTDP <=> ADP + dTTP (R02093, EC 2.7.4.6). Catalysed by nucleoside-diphosphate kinase: DC74_2957, DC74_3132.

Reaction sequence 2
1. UMP <=> UDP. ATP + UMP <=> ADP + UDP (R00158, EC 2.7.4.22). Catalysed by uridylate kinase: DC74_5743.
2. UDP <=> UTP. ATP + UDP <=> ADP + UTP (R00156, EC 2.7.4.6). Catalysed by nucleoside-diphosphate kinase: DC74_2957, DC74_3132.
3. UTP => CTP. ATP + UTP + Ammonia <=> ADP + Orthophosphate + CTP (R00571, EC 6.3.4.2). Catalysed by CTP synthase: DC74_2265. Alternatively: ATP + UTP + L-Glutamine + H2O <=> ADP + Orthophosphate + CTP + L-Glutamate (R00573, EC 6.3.4.2). Catalysed by CTP synthase: DC74_2265.
4. CTP <=> CDP. ATP + CDP <=> ADP + CTP (R00570, EC 2.7.4.6). Catalysed by nucleoside-diphosphate kinase: DC74_2957, DC74_3132.

Reaction sequence 3
1. ADP => dADP. dADP + Thioredoxin disulfide + H2O <=> Thioredoxin + ADP (R02017, EC 1.17.4.1). Catalysed by ribonucleoside-diphosphate reductase alpha chain: DC74_5890, DC74_5377; ribonucleoside-diphosphate reductase beta chain: DC74_5376.
2. dADP => dATP. ATP + dADP <=> ADP + dATP (R01137, EC 2.7.4.6). Catalysed by nucleoside-diphosphate kinase: DC74_2957, DC74_3132.
3. New starting compound: GDP => dGDP. dGDP + Thioredoxin disulfide + H2O <=> GDP + Thioredoxin (R02019, EC 1.17.4.1). Catalysed by ribonucleoside-diphosphate reductase alpha chain: DC74_5890, DC74_5377; ribonucleoside-diphosphate reductase beta chain: DC74_5376.
4. dGDP => dGTP. ATP + dGDP <=> ADP + dGTP (R01857, EC 2.7.4.6). Catalysed by nucleoside-diphosphate kinase: DC74_2957, DC74_3132.
5. New starting compound: CDP => dCDP. dCDP + Thioredoxin disulfide + H2O <=> Thioredoxin + CDP (R02024, EC 1.17.4.1). Catalysed by ribonucleoside-diphosphate reductase alpha chain: DC74_5890, DC74_5377; ribonucleoside-diphosphate reductase beta chain: DC74_5376.
6. dCDP <=> dCTP. ATP + dCDP <=> ADP + dCTP (R02326, EC 2.7.4.6). Catalysed by nucleoside-diphosphate kinase: DC74_2957, DC74_3132.
7. New starting compound: UDP => dUDP. Reaction R02018 (DC74_5890, DC74_5377, DC74_5376), as in step 1 of reaction sequence 1.
8. dUDP <=> dUTP. Reaction R02331 (DC74_2957, DC74_3132), as in step 2 of reaction sequence 1.

Reaction sequence 4
1. L-Glutamine => Carbamoyl phosphate. 2 ATP + L-Glutamine + HCO3- + H2O <=> 2 ADP + Orthophosphate + L-Glutamate + Carbamoyl phosphate (R00575, EC 6.3.5.5). Catalysed by carbamoyl-phosphate synthase large subunit: DC74_1939; carbamoyl-phosphate synthase small subunit: DC74_1940.
2. Carbamoyl phosphate => N-Carbamoyl-L-aspartate. Carbamoyl phosphate + L-Aspartate <=> Orthophosphate + N-Carbamoyl-L-aspartate (R01397, EC 2.1.3.2). Catalysed by aspartate carbamoyltransferase catalytic subunit: DC74_1943.
3. N-Carbamoyl-L-aspartate <=> (S)-Dihydroorotate. (S)-Dihydroorotate + H2O <=> N-Carbamoyl-L-aspartate (R01993, EC 3.5.2.3). Catalysed by dihydroorotase: DC74_1942.
4. (S)-Dihydroorotate <=> Orotate. (S)-Dihydroorotate + Quinone <=> Orotate + Hydroquinone (R01868, EC 1.3.5.2). Catalysed by dihydroorotate dehydrogenase: DC74_1938. Alternatively: (S)-Dihydroorotate + NAD+ <=> Orotate + H+ + NADH (R01869, EC 1.3.1.14). Catalysed by dihydroorotate dehydrogenase (NAD+) catalytic subunit: DC74_7570.
5. Orotate + 5-Phospho-alpha-D-ribose 1-diphosphate <=> Orotidine 5'-phosphate. Orotidine 5'-phosphate + Diphosphate <=> Orotate + 5-Phospho-alpha-D-ribose 1-diphosphate (R01870, EC 2.4.2.10). Catalysed by orotate phosphoribosyltransferase: DC74_4046.
6. Orotidine 5'-phosphate => UMP. Orotidine 5'-phosphate <=> UMP + CO2 (R00965, EC 4.1.1.23). Catalysed by orotidine-5'-phosphate decarboxylase: DC74_1937.

Reaction sequence 5 (genes listed for only part of it)
1. Uracil <=> 5,6-Dihydrouracil. Reaction R00978 or R00977. No gene is listed for this step.
2. 5,6-Dihydrouracil <=> 3-Ureidopropionate. 5,6-Dihydrouracil + H2O <=> 3-Ureidopropionate (R02269, EC 3.5.2.2). Catalysed by dihydropyrimidinase: DC74_6461.
3. 3-Ureidopropionate => beta-Alanine. 3-Ureidopropionate + H2O <=> beta-Alanine + CO2 + Ammonia (R00905, EC 3.5.1.6). Catalysed by beta-ureidopropionase: DC74_6456; beta-ureidopropionase / N-carbamoyl-L-amino-acid hydrolase: DC74_3512.
4. New starting compound: Thymine <=> (R)-5,6-Dihydrothymine. Reaction R01415 or R11026. No gene is listed for this step.
5. (R)-5,6-Dihydrothymine <=> (R)-3-Ureidoisobutyrate. (R)-5,6-Dihydrothymine + H2O <=> (R)-3-Ureidoisobutyrate (R03055, EC 3.5.2.2). Catalysed by dihydropyrimidinase: DC74_6461.
6. (R)-3-Ureidoisobutyrate => (R)-3-Amino-2-methylpropanoate. (R)-3-Ureidoisobutyrate + H2O <=> (R)-3-Amino-2-methylpropanoate + CO2 + Ammonia (R04666, EC 3.5.1.6). Catalysed by beta-ureidopropionase: DC74_6456; beta-ureidopropionase / N-carbamoyl-L-amino-acid hydrolase: DC74_3512.

Further reactions
* 3-Oxopropanoate => 3-Hydroxypropanoate. 3-Hydroxypropanoate + NADP+ <=> 3-Oxopropanoate + NADPH + H+ (R09289, EC 1.1.1.-). Catalysed by 3-hydroxypropanoate dehydrogenase: DC74_5220.
* Uracil => UMP. UMP + Diphosphate <=> Uracil + 5-Phospho-alpha-D-ribose 1-diphosphate (R00966, EC 2.4.2.9). Catalysed by uracil phosphoribosyltransferase: DC74_4404; pyrimidine operon attenuation protein / uracil phosphoribosyltransferase: DC74_1944.
* UMP => Uridine. UMP + H2O <=> Uridine + Orthophosphate (R00963, EC 3.1.3.5). Catalysed by 5'-nucleotidase: DC74_2019, DC74_4723; 5'-nucleotidase: DC74_3304.
* Uridine => UMP. ATP + Uridine <=> ADP + UMP (R00964, EC 2.7.1.48). Catalysed by uridine kinase: DC74_5087, DC74_8172.
* Uridine => UMP. UTP + Uridine <=> UDP + UMP (R00967). Catalysed by uridine kinase: DC74_5087, DC74_8172.
* Uridine => UMP. GTP + Uridine <=> GDP + UMP (R00968, EC 2.7.1.48). Catalysed by uridine kinase: DC74_5087, DC74_8172.
* Uridine => UMP. ITP + Uridine <=> IDP + UMP (R00970). Catalysed by uridine kinase: DC74_5087, DC74_8172.
* Uridine => Uracil. Uridine + H2O <=> Uracil + D-Ribose (R01080, EC 3.2.2.3). Catalysed by inosine/uridine nucleosidase: DC74_7040.
* Uridine => UMP. dGTP + Uridine <=> dGDP + UMP (R01880). Catalysed by uridine kinase: DC74_5087, DC74_8172.
* Uridine => UMP. dTTP + Uridine <=> dTDP + UMP (R02097). Catalysed by uridine kinase: DC74_5087, DC74_8172.
* Uridine => UMP. dCTP + Uridine <=> dCDP + UMP (R02327). Catalysed by uridine kinase: DC74_5087, DC74_8172.
* Uridine => UMP. dUTP + Uridine <=> dUDP + UMP (R02332). Catalysed by uridine kinase: DC74_5087, DC74_8172.
* dUMP => dUDP. ATP + dUMP <=> ADP + dUDP (R02098, EC 2.7.4.9). Catalysed by dTMP kinase: DC74_4518.
* dUMP => Deoxyuridine. dUMP + H2O <=> Deoxyuridine + Orthophosphate (R02102, EC 3.1.3.5). Catalysed by 5'-nucleotidase: DC74_2019, DC74_4723; 5'-nucleotidase: DC74_3304.
* Deoxyuridine => dUMP. ATP + Deoxyuridine <=> ADP + dUMP (R02099, EC 2.7.1.21). Catalysed by thymidine kinase: DC74_5923.
* Deoxyuridine <=> Uracil. Deoxyuridine + Orthophosphate <=> Uracil + 2-Deoxy-D-ribose 1-phosphate (R02484, EC 2.4.2.4). Catalysed by thymidine phosphorylase: DC74_5075.
* dTMP => Thymidine. dTMP + H2O <=> Thymidine + Orthophosphate (R01569, EC 3.1.3.5). Catalysed by 5'-nucleotidase: DC74_2019, DC74_4723; 5'-nucleotidase: DC74_3304.
* Thymidine => dTMP. ATP + Thymidine <=> ADP + dTMP (R01567, EC 2.7.1.21). Catalysed by thymidine kinase: DC74_5923.
* Thymidine <=> Thymine + 2-Deoxy-D-ribose 1-phosphate. Thymidine + Orthophosphate <=> Thymine + 2-Deoxy-D-ribose 1-phosphate (R01570, EC 2.4.2.4). Catalysed by thymidine phosphorylase: DC74_5075.
* dTTP => dTMP. dTTP + H2O <=> dTMP + Diphosphate (R11323, EC 3.6.1.-). Catalysed by nucleoside triphosphate pyrophosphatase: DC74_5108.
* UTP => UMP. UTP + H2O <=> UMP + Diphosphate (R00662, EC 3.6.1.-). Catalysed by nucleoside triphosphate pyrophosphatase: DC74_5108.
* CTP => CMP. CTP + H2O <=> CMP + Diphosphate (R00515, EC 3.6.1.-). Catalysed by nucleoside triphosphate pyrophosphatase: DC74_5108.
* Cytosine => Uracil. Cytosine + H2O <=> Uracil + Ammonia (R00974, EC 3.5.4.1). Catalysed by cytosine/creatinine deaminase: DC74_3846; cytosine/creatinine deaminase: DC74_3929.
* Cytidine => CMP. ATP + Cytidine <=> ADP + CMP (R00513, EC 2.7.1.48). Catalysed by uridine kinase: DC74_5087, DC74_8172.
* CMP => Cytidine. CMP + H2O <=> Cytidine + Orthophosphate (R00511, EC 3.1.3.5). Catalysed by 5'-nucleotidase: DC74_2019, DC74_4723; 5'-nucleotidase: DC74_3304.
* Cytidine => CMP. UTP + Cytidine <=> UDP + CMP (R00516). Catalysed by uridine kinase: DC74_5087, DC74_8172.
* CMP <=> CDP. ATP + CMP <=> ADP + CDP (R00512, EC 2.7.4.25). Catalysed by CMP/dCMP kinase: DC74_2252.
* dCMP => Deoxycytidine. dCMP + H2O <=> Deoxycytidine + Orthophosphate (R01664, EC 3.1.3.5). Catalysed by 5'-nucleotidase: DC74_2019, DC74_4723; 5'-nucleotidase: DC74_3304.
* dCMP <=> dCDP. ATP + dCMP <=> ADP + dCDP (R01665, EC 2.7.4.25). Catalysed by CMP/dCMP kinase: DC74_2252.
* 2'-Deoxy-5-hydroxymethylcytidine-5'-diphosphate => 2'-Deoxy-5-hydroxymethylcytidine-5'-triphosphate. 2'-Deoxy-5-hydroxymethylcytidine-5'-diphosphate + ATP <=> 2'-Deoxy-5-hydroxymethylcytidine-5'-triphosphate + ADP (R00139, EC 2.7.4.6). Catalysed by nucleoside-diphosphate kinase: DC74_2957, DC74_3132.
* Deoxycytidine => Deoxyuridine. Deoxycytidine + H2O <=> Deoxyuridine + Ammonia (R02485, EC 3.5.4.5). Catalysed by cytidine deaminase: DC74_5074.
* dCTP => dUTP. dCTP + H2O <=> dUTP + Ammonia (R02325, EC 3.5.4.13). Catalysed by dCTP deaminase: DC74_4067, DC74_6670.
* Cytidine => CMP. GTP + Cytidine <=> GDP + CMP (R00517, EC 2.7.1.48). Catalysed by uridine kinase: DC74_5087, DC74_8172.
* Cytidine => CMP. dATP + Cytidine <=> dADP + CMP (R01548). Catalysed by uridine kinase: DC74_5087, DC74_8172.
* Cytidine => Uridine. Cytidine + H2O <=> Uridine + Ammonia (R01878, EC 3.5.4.5). Catalysed by cytidine deaminase: DC74_5074.
* Cytidine => CMP. dGTP + Cytidine <=> dGDP + CMP (R02091). Catalysed by uridine kinase: DC74_5087, DC74_8172.
* Cytidine => CMP. dCTP + Cytidine <=> dCDP + CMP (R02371). Catalysed by uridine kinase: DC74_5087, DC74_8172.
* Cytidine => CMP. dUTP + Cytidine <=> dUDP + CMP (R02372). Catalysed by uridine kinase: DC74_5087, DC74_8172.
* 5-Methylcytosine => Thymine. 5-Methylcytosine + H2O <=> Thymine + Ammonia (R01411, EC 3.5.4.1). Catalysed by cytosine/creatinine deaminase: DC74_3846; cytosine/creatinine deaminase: DC74_3929.
* 2',3'-Cyclic UMP => 3'-UMP. 2',3'-Cyclic UMP + H2O <=> 3'-UMP (R03538, EC 3.1.4.16). Catalysed by 2',3'-cyclic-nucleotide 2'-phosphodiesterase / 3'-nucleotidase: DC74_2483; 2',3'-cyclic-nucleotide 2'-phosphodiesterase: DC74_7631.
* 3'-UMP => Uridine. 3'-UMP + H2O <=> Uridine + Orthophosphate (R01877, EC 3.1.3.6). Catalysed by 2',3'-cyclic-nucleotide 2'-phosphodiesterase / 3'-nucleotidase: DC74_2483.
* 2',3'-Cyclic CMP => 3'-CMP. 2',3'-Cyclic CMP + H2O <=> 3'-CMP (R03929, EC 3.1.4.16). Catalysed by 2',3'-cyclic-nucleotide 2'-phosphodiesterase / 3'-nucleotidase: DC74_2483; 2',3'-cyclic-nucleotide 2'-phosphodiesterase: DC74_7631.
* 3'-CMP => Cytidine. 3'-CMP + H2O <=> Cytidine + Orthophosphate (R02370, EC 3.1.3.6). Catalysed by 2',3'-cyclic-nucleotide 2'-phosphodiesterase / 3'-nucleotidase: DC74_2483.

Name of this pathway: Pyrimidine metabolism - Streptomyces noursei NK660
KEGG pathway salu00240
Class: Metabolism > Nucleotide metabolism

Modules complete in this genome
* Pyrimidine ribonucleotide biosynthesis, UMP => UDP/UTP,CDP/CTP (M00052)
* Deoxyribonucleotide biosynthesis, ADP/GDP/CDP/UDP => dATP/dGTP/dCTP/dUTP (M00053)
* Pyrimidine deoxyribonucleotide biosynthesis, UDP => dTTP (M00938)
